One subsystem of filtered-Reactions.tbl (DriesClose/Validation-PaRMMoSaHN), a genome-scale metabolic model of an organism or community that the file does not name: 14 reactions and 1 gene.

1. CDPdiacylglycerol:sn-glycerol-3-phosphate 3-phosphatidyltransferase, EC 2.7.8.5
   Glycerol-3-phosphate + CDP-diacylglycerol <=> CMP + Phosphatidylglycerophosphate  (cytosol)
   Genes: MAHDIM_11365

2. Phosphatidylglycerol synthase (n-C12:0), EC 2.7.8.5
   Glycerol-3-phosphate + CDP-1,2-didodecanoylglycerol => CMP + Phosphatidylglycerophosphate didodecanoyl  (cytosol)
   Genes: MAHDIM_11365

3. Phosphatidylglycerol synthase (n-C14:0), EC 2.7.8.5
   Glycerol-3-phosphate + CDP-1,2-ditetradecanoylglycerol => CMP + Phosphatidylglycerophosphate ditetradecanoyl  (cytosol)
   Genes: MAHDIM_11365

4. Phosphatidylglycerol synthase (n-C14:1), EC 2.7.8.5
   Glycerol-3-phosphate + CDP-1,2-ditetradec-7-enoylglycerol => CMP + Phosphatidylglycerophosphate ditetradec-7-enoyl  (cytosol)
   Genes: MAHDIM_11365

5. Phosphatidylglycerol synthase (n-C16:0), EC 2.7.8.5
   Glycerol-3-phosphate + CDP-1,2-dihexadecanoylglycerol => CMP + Phosphatidylglycerophosphate dihexadecanoyl  (cytosol)
   Genes: MAHDIM_11365

6. Phosphatidylglycerol synthase (n-C16:1), EC 2.7.8.5
   Glycerol-3-phosphate + CDP-1,2-dihexadec-9-enoylglycerol => CMP + Phosphatidylglycerophosphate dihexadec-9-enoyl  (cytosol)
   Genes: MAHDIM_11365

7. Phosphatidylglycerol synthase (n-C18:0), EC 2.7.8.5
   Glycerol-3-phosphate + CDP-1,2-dioctadecanoylglycerol => CMP + Phosphatidylglycerophosphate dioctadecanoyl  (cytosol)
   Genes: MAHDIM_11365

8. Phosphatidylglycerol synthase (n-C18:1), EC 2.7.8.5
   Glycerol-3-phosphate + CDP-1,2-dioctadec-11-enoylglycerol => CMP + Phosphatidylglycerophosphate dioctadec-11-enoyl  (cytosol)
   Genes: MAHDIM_11365

9. isoheptadecanoyl-CDPdiacylglycerol:sn-glycerol-3-phosphate 3-phosphatidyltransferase, EC 2.7.8.5
   Glycerol-3-phosphate + CDP-1,2-diisoheptadecanoylglycerol <=> CMP + Diisoheptadecanoylphosphatidylglycerophosphate  (cytosol)
   Genes: MAHDIM_11365

10. anteisoheptadecanoyl-CDPdiacylglycerol:sn-glycerol-3-phosphate 3-phosphatidyltransferase, EC 2.7.8.5
   Glycerol-3-phosphate + CDP-1,2-dianteisoheptadecanoylglycerol <=> CMP + Dianteisoheptadecanoylphosphatidylglycerophosphate  (cytosol)
   Genes: MAHDIM_11365

11. isotetradecanoyl-CDPdiacylglycerol:sn-glycerol-3-phosphate 3-phosphatidyltransferase, EC 2.7.8.5
   Glycerol-3-phosphate + CDP-1,2-diisotetradecanoylglycerol <=> CMP + Diisotetradecanoylphosphatidylglycerophosphate  (cytosol)
   Genes: MAHDIM_11365

12. isopentadecanoyl-CDPdiacylglycerol:sn-glycerol-3-phosphate 3-phosphatidyltransferase, EC 2.7.8.5
   Glycerol-3-phosphate + CDP-1,2-diisopentadecanoylglycerol <=> CMP + Diisopentadecanoylphosphatidylglycerophosphate  (cytosol)
   Genes: MAHDIM_11365

13. anteisopentadecanoyl-CDPdiacylglycerol:sn-glycerol-3-phosphate 3-phosphatidyltransferase, EC 2.7.8.5
   Glycerol-3-phosphate + CDP-1,2-dianteisopentadecanoylglycerol <=> CMP + Dianteisopentadecanoylphosphatidylglycerophosphate  (cytosol)
   Genes: MAHDIM_11365

14. isohexadecanoyl-CDPdiacylglycerol:sn-glycerol-3-phosphate 3-phosphatidyltransferase, EC 2.7.8.5
   Glycerol-3-phosphate + CDP-1,2-diisohexadecanoylglycerol <=> CMP + Diisohexadecanoylphosphatidylglycerophosphate  (cytosol)
   Genes: MAHDIM_11365

Subsystem: cardiolipin biosynthesis III